Roseibacterium-elongatum (paromita98/RECONSTRUCTION-OF-GENOME-SCALE-METABOLIC-MODEL): putrescine degradation IV
Organism: Roseicyclus elongatus
4 reactions and 8 genes.

reaction | equation | compartment | EC | gene rule | PMID
rxn00653_c0: 3-aminopropanal:NAD+ oxidoreductase | 2 H+ + NADH + beta-Alanine <-> H2O + NAD + 3-Aminopropanal | cytosol | 1.2.1.3, 1.1.1.70 | NZ_CP004372_1_1262271_1260901 or NZ_CP004372_1_1632638_1631514 or NZ_CP004372_1_2198519_2197092 or NZ_CP004372_1_3537424_3536006 or NZ_CP004372_1_561584_560139 or NZ_CP004372_1_776110_774680 | -
rxn00852_c0: Putrescine:oxygen oxidoreductase (deaminating) | H2O + O2 + Putrescine -> H2O2 + NH3 + 4-Aminobutanal | cytosol | 1.4.3.22 | - | -
rxn01851_c0: 4-aminobutanal:NAD+ 1-oxidoreductase | H2O + NAD + 4-Aminobutanal -> 2 H+ + NADH + GABA | cytosol | 1.2.1.3, 1.1.1.70 | NZ_CP004372_1_1262271_1260901 or NZ_CP004372_1_2198519_2197092 or NZ_CP004372_1_3537424_3536006 or NZ_CP004372_1_561584_560139 or NZ_CP004372_1_776110_774680 | -
rxn13788_c0: 1-pyrroline dehydrogenase | 2 H2O + NAD + 1-Pyrroline -> 2 H+ + NADH + GABA | cytosol | 1.2.1.19, 1.5.1.35 | NZ_CP004372_1_2198498_2197077 or NZ_CP004372_1_561563_560139 | -

Genes: NZ_CP004372_1_1262271_1260901, NZ_CP004372_1_1632638_1631514, NZ_CP004372_1_2198519_2197092, NZ_CP004372_1_3537424_3536006, NZ_CP004372_1_561584_560139, NZ_CP004372_1_776110_774680, NZ_CP004372_1_2198498_2197077, NZ_CP004372_1_561563_560139